A KEGG organism pathway
Organism: Methylorubrum extorquens AM1 (Prokaryotes > Bacteria > Alphaproteobacteria > Methylorubrum)
Derived from the reference map by orthology, which does not show that the pathway is active here.

[Reaction sequence 1]
(1) beta-D-Glucose 6-phosphate => D-Glucono-1,5-lactone 6-phosphate. beta-D-Glucose 6-phosphate + NADP+ <=> D-Glucono-1,5-lactone 6-phosphate + NADPH + H+ (R02736, EC 1.1.1.363, 1.1.1.49). Catalysed by glucose-6-phosphate 1-dehydrogenase: zwf (Mex_1p0364), zwf (Mex_1p1408), zwf (Mex_1p1864), zwf (Mex_1p2490). Alternatively: beta-D-Glucose 6-phosphate + NAD+ <=> D-Glucono-1,5-lactone 6-phosphate + NADH + H+ (R10907, EC 1.1.1.363). Catalysed by glucose-6-phosphate 1-dehydrogenase: zwf.
(2) D-Glucono-1,5-lactone 6-phosphate => 6-Phospho-D-gluconate. D-Glucono-1,5-lactone 6-phosphate + H2O <=> 6-Phospho-D-gluconate (R02035, EC 3.1.1.31). Catalysed by 6-phosphogluconolactonase: pgl (Mex_1p1866), pgl (Mex_1p5284).
(3) 6-Phospho-D-gluconate => D-Ribulose 5-phosphate. 6-Phospho-D-gluconate + NADP+ <=> D-Ribulose 5-phosphate + CO2 + NADPH + H+ (R01528, EC 1.1.1.44). Catalysed by 6-phosphogluconate dehydrogenase: gnd (Mex_1p1863), gnd (Mex_1p5283). Alternatively: 6-Phospho-D-gluconate + NAD+ <=> D-Ribulose 5-phosphate + CO2 + NADH + H+ (R10221, EC 1.1.1.343). Catalysed by 6-phosphogluconate dehydrogenase: gnd.
(4) D-Ribulose 5-phosphate <=> D-Xylulose 5-phosphate (R01529, EC 5.1.3.1). Catalysed by ribulose-phosphate 3-epimerase: rpe (Mex_1p0768).
(5) From the product of step 3: D-Ribulose 5-phosphate <=> D-Ribose 5-phosphate. D-Ribose 5-phosphate <=> D-Ribulose 5-phosphate (R01056, EC 5.3.1.6). Catalysed by ribose 5-phosphate isomerase A: rpiA (Mex_1p2299).
(6) D-Ribose 5-phosphate + D-Xylulose 5-phosphate <=> Sedoheptulose 7-phosphate + D-Glyceraldehyde 3-phosphate. Sedoheptulose 7-phosphate + D-Glyceraldehyde 3-phosphate <=> D-Ribose 5-phosphate + D-Xylulose 5-phosphate (R01641, EC 2.2.1.1). Catalysed by transketolase: tkt (Mex_1p1861), Mex_1p2078, Mex_1p2079, tkt (Mex_1p4949).
(7) Sedoheptulose 7-phosphate + D-Glyceraldehyde 3-phosphate <=> D-Erythrose 4-phosphate + D-Fructose 6-phosphate (R08575, EC 2.2.1.2). Catalysed by transaldolase / glucose-6-phosphate isomerase: Mex_1p1862, Mex_1p4950.
(8) D-Erythrose 4-phosphate + D-Xylulose 5-phosphate <=> D-Fructose 6-phosphate + D-Glyceraldehyde 3-phosphate. D-Fructose 6-phosphate + D-Glyceraldehyde 3-phosphate <=> D-Erythrose 4-phosphate + D-Xylulose 5-phosphate (R01067, EC 2.2.1.1). Catalysed by transketolase: tkt, Mex_1p2078, Mex_1p2079.
(9) D-Fructose 6-phosphate <=> alpha-D-Glucose 6-phosphate. alpha-D-Glucose 6-phosphate <=> D-Fructose 6-phosphate (R13199, EC 5.3.1.9). Catalysed by transaldolase / glucose-6-phosphate isomerase: Mex_1p1862, Mex_1p4950.
(10) alpha-D-Glucose 6-phosphate <=> beta-D-Glucose 6-phosphate (R02739, EC 5.3.1.9). Catalysed by transaldolase / glucose-6-phosphate isomerase: Mex_1p1862, Mex_1p4950.

[Reaction sequence 2]
(1) Glycine => L-Serine. 5,10-Methylenetetrahydrofolate + Glycine + H2O <=> Tetrahydrofolate + L-Serine (R00945, EC 2.1.2.1). Catalysed by glycine hydroxymethyltransferase: glyA (Mex_1p3384).
(2) L-Serine => Hydroxypyruvate. L-Serine + Glyoxylate <=> Hydroxypyruvate + Glycine (R00588, EC 2.6.1.45). Catalysed by alanine-glyoxylate transaminase / serine-glyoxylate transaminase / serine-pyruvate transaminase: sga (Mex_1p1726), sga (Mex_1p4592).
(3) Hydroxypyruvate => D-Glycerate. D-Glycerate + NAD+ <=> Hydroxypyruvate + NADH + H+ (R01388, EC 1.1.1.29). Catalysed by glycerate dehydrogenase: hprA (Mex_1p1727).
(4) D-Glycerate => 2-Phospho-D-glycerate. D-Glycerate + ATP <=> 2-Phospho-D-glycerate + ADP (R08572, EC 2.7.1.165). Catalysed by glycerate 2-kinase: Mex_1p2748, gck (Mex_1p2944), Mex_2p0139.
(5) 2-Phospho-D-glycerate <=> Phosphoenolpyruvate. 2-Phospho-D-glycerate <=> Phosphoenolpyruvate + H2O (R00658, EC 4.2.1.11). Catalysed by enolase 1/2/3: eno (Mex_1p2984).
(6) Phosphoenolpyruvate => Oxaloacetate. Orthophosphate + Oxaloacetate <=> H2O + Phosphoenolpyruvate + CO2 (R00345, EC 4.1.1.31). Catalysed by phosphoenolpyruvate carboxylase: ppc (Mex_1p1732), Mex_1p4982.
(7) Oxaloacetate <=> (S)-Malate. (S)-Malate + NAD+ <=> Oxaloacetate + NADH + H+ (R00342, EC 1.1.1.37). Catalysed by malate dehydrogenase: mdh (Mex_1p1537).
(8) (S)-Malate => L-Malyl-CoA. ATP + (S)-Malate + CoA <=> ADP + Orthophosphate + L-Malyl-CoA (R01256, EC 6.2.1.9). Catalysed by malate-CoA ligase subunit alpha: mtkB (Mex_1p1731); malate-CoA ligase subunit beta: mtkA (Mex_1p1730).
(9) L-Malyl-CoA <=> Glyoxylate. L-Malyl-CoA <=> Acetyl-CoA + Glyoxylate (R00473, EC 4.1.3.24). Catalysed by malyl-CoA/(S)-citramalyl-CoA lyase: mcl (Mex_1p1733), Mex_1p4295.
(10) Glyoxylate => Glycine. Reaction R00588 (sga), as in step 2 of reaction sequence 2.

[Reaction sequence 3]
(1) Acetyl-CoA + Oxaloacetate <=> Citrate. Citrate + CoA <=> Acetyl-CoA + H2O + Oxaloacetate (R00351, EC 2.3.3.1). Catalysed by citrate synthase: gltA (Mex_1p5129).
(2) Citrate => Isocitrate. Citrate <=> cis-Aconitate + H2O (R01325, EC 4.2.1.3). Catalysed by aconitate hydratase A / 2-methylisocitrate dehydratase: acnA (Mex_1p2828). Then: Isocitrate <=> cis-Aconitate + H2O (R01900, EC 4.2.1.3). Catalysed by aconitate hydratase A / 2-methylisocitrate dehydratase: acnA. Alternatively: Citrate <=> Isocitrate (R01324, EC 4.2.1.3). Catalysed by aconitate hydratase A / 2-methylisocitrate dehydratase: acnA.
(3) Isocitrate => 2-Oxoglutarate. Isocitrate + NADP+ <=> Oxalosuccinate + NADPH + H+ (R01899, EC 1.1.1.42). Catalysed by isocitrate dehydrogenase: icd (Mex_1p3354). Then: Oxalosuccinate <=> 2-Oxoglutarate + CO2 (R00268, EC 1.1.1.42). Catalysed by isocitrate dehydrogenase: icd. Alternatively: Isocitrate + NADP+ <=> 2-Oxoglutarate + CO2 + NADPH + H+ (R00267, EC 1.1.1.42). Catalysed by isocitrate dehydrogenase: icd.
(4) 2-Oxoglutarate + Enzyme N6-(lipoyl)lysine => [Dihydrolipoyllysine-residue succinyltransferase] S-succinyldihydrolipoyllysine. 2-Oxoglutarate + Thiamin diphosphate <=> 3-Carboxy-1-hydroxypropyl-ThPP + CO2 (R00621, EC 1.2.4.2). Catalysed by 2-oxoglutarate dehydrogenase E1 component: sucA (Mex_1p1540). Then: 3-Carboxy-1-hydroxypropyl-ThPP + Enzyme N6-(lipoyl)lysine <=> [Dihydrolipoyllysine-residue succinyltransferase] S-succinyldihydrolipoyllysine + Thiamin diphosphate (R03316, EC 1.2.4.2). Catalysed by 2-oxoglutarate dehydrogenase E1 component: sucA. Alternatively: 2-Oxoglutarate + Enzyme N6-(lipoyl)lysine <=> [Dihydrolipoyllysine-residue succinyltransferase] S-succinyldihydrolipoyllysine + CO2 (R01700, EC 1.2.4.2). Catalysed by 2-oxoglutarate dehydrogenase E1 component: sucA.
(5) [Dihydrolipoyllysine-residue succinyltransferase] S-succinyldihydrolipoyllysine => Succinyl-CoA + Enzyme N6-(dihydrolipoyl)lysine. Succinyl-CoA + Enzyme N6-(dihydrolipoyl)lysine <=> CoA + [Dihydrolipoyllysine-residue succinyltransferase] S-succinyldihydrolipoyllysine (R02570, EC 2.3.1.61). Catalysed by 2-oxoglutarate dehydrogenase E2 component (dihydrolipoamide succinyltransferase): sucB (Mex_1p1541).
(6) Enzyme N6-(dihydrolipoyl)lysine => Enzyme N6-(lipoyl)lysine. Enzyme N6-(dihydrolipoyl)lysine + NAD+ <=> Enzyme N6-(lipoyl)lysine + NADH + H+ (R07618, EC 1.8.1.4). Catalysed by dihydrolipoyl dehydrogenase: lpd (Mex_1p1542), lpd (Mex_1p2990), Mex_1p4470.
(7) Succinyl-CoA <=> Succinate. ATP + Succinate + CoA <=> ADP + Orthophosphate + Succinyl-CoA (R00405, EC 6.2.1.5). Catalysed by succinyl-CoA synthetase alpha subunit: sucD (Mex_1p1539); succinyl-CoA synthetase beta subunit: sucC (Mex_1p1538).
(8) Succinate <=> Fumarate. Quinone + Succinate <=> Hydroquinone + Fumarate (R02164, EC 1.3.5.1). Catalysed by succinate dehydrogenase flavoprotein subunit: sdhA_B (Mex_1p3861); succinate dehydrogenase iron-sulfur subunit: sdhB (Mex_1p3863); succinate dehydrogenase cytochrome b subunit: sdhC (Mex_1p3859); succinate dehydrogenase membrane anchor subunit: sdhD (Mex_1p3860).
(9) Fumarate <=> (S)-Malate. (S)-Malate <=> Fumarate + H2O (R01082, EC 4.2.1.2). Catalysed by fumarate hydratase, class II: fumC (Mex_1p1338), fumC (Mex_1p2857).
(10) (S)-Malate => Oxaloacetate. Reaction R00342 (mdh), as in step 7 of reaction sequence 2. Alternatively: (S)-Malate + Quinone <=> Oxaloacetate + Hydroquinone (R00361, EC 1.1.5.4). Catalysed by malate dehydrogenase (quinone): mqo (Mex_1p1401).

[Reaction sequence 4]
(1) Glycerone phosphate <=> D-Glyceraldehyde 3-phosphate. D-Glyceraldehyde 3-phosphate <=> Glycerone phosphate (R01015, EC 5.3.1.1). Catalysed by triosephosphate isomerase (TIM): tpiA (Mex_1p5115).
(2) D-Glyceraldehyde 3-phosphate <=> 3-Phospho-D-glyceroyl phosphate. D-Glyceraldehyde 3-phosphate + Orthophosphate + NAD+ <=> 3-Phospho-D-glyceroyl phosphate + NADH + H+ (R01061, EC 1.2.1.12). Catalysed by glyceraldehyde 3-phosphate dehydrogenase (phosphorylating): gapA (Mex_1p2367).
(3) 3-Phospho-D-glyceroyl phosphate <=> 3-Phospho-D-glycerate. ATP + 3-Phospho-D-glycerate <=> ADP + 3-Phospho-D-glyceroyl phosphate (R01512, EC 2.7.2.3). Catalysed by phosphoglycerate kinase: pgk (Mex_1p2369).
(4) 3-Phospho-D-glycerate <=> 2-Phospho-D-glycerate. 2-Phospho-D-glycerate <=> 3-Phospho-D-glycerate (R01518, EC 5.4.2.11). Catalysed by 2,3-bisphosphoglycerate-dependent phosphoglycerate mutase: gpmA (Mex_1p1116), gpmA (Mex_1p1218), Mex_1p1219, gpmA (Mex_1p2472).
(5) 2-Phospho-D-glycerate <=> Phosphoenolpyruvate. Reaction R00658 (eno), as in step 5 of reaction sequence 2.
(6) Phosphoenolpyruvate => Pyruvate. ATP + Pyruvate <=> ADP + Phosphoenolpyruvate (R00200, EC 2.7.1.40). Catalysed by pyruvate kinase: pyk (Mex_1p2749), pyk (Mex_1p2941), pyk (Mex_2p0140).

[Reaction sequence 5]
(1) beta-D-Glucose 6-phosphate => D-Glucono-1,5-lactone 6-phosphate. Reaction R02736 (zwf), as in step 1 of reaction sequence 1.
(2) D-Glucono-1,5-lactone 6-phosphate => 6-Phospho-D-gluconate. Reaction R02035 (pgl), as in step 2 of reaction sequence 1.
(3) 6-Phospho-D-gluconate => 2-Dehydro-3-deoxy-6-phospho-D-gluconate. 6-Phospho-D-gluconate <=> 2-Dehydro-3-deoxy-6-phospho-D-gluconate + H2O (R02036, EC 4.2.1.12). Catalysed by phosphogluconate dehydratase: edd (Mex_1p1986).
(4) 2-Dehydro-3-deoxy-6-phospho-D-gluconate <=> D-Glyceraldehyde 3-phosphate + Pyruvate (R05605, EC 4.1.2.14). Catalysed by 2-dehydro-3-deoxyphosphogluconate aldolase / (4S)-4-hydroxy-2-oxoglutarate aldolase: eda (Mex_1p1985).

[Reaction sequence 6]
(1) Glycine + Lipoylprotein <=> [Protein]-S8-aminomethyldihydrolipoyllysine + CO2 (R03425, EC 1.4.4.2). Catalysed by glycine cleavage system P protein (glycine dehydrogenase): gcvP (Mex_1p0620).
(2) [Protein]-S8-aminomethyldihydrolipoyllysine + Tetrahydrofolate <=> Dihydrolipoylprotein + 5,10-Methylenetetrahydrofolate + Ammonia (R04125, EC 2.1.2.10). Catalysed by glycine cleavage system T protein (aminomethyltransferase): gcvT (Mex_1p0622).
(3) Dihydrolipoylprotein => Lipoylprotein. Dihydrolipoylprotein + NAD+ <=> Lipoylprotein + NADH + H+ (R03815, EC 1.8.1.4). Catalysed by dihydrolipoyl dehydrogenase: lpd, Mex_1p4470.
(4) From the substrate of step 2: Glycine + Tetrahydrofolate => Ammonia + 5,10-Methylenetetrahydrofolate. Glycine + Tetrahydrofolate + NAD+ <=> 5,10-Methylenetetrahydrofolate + Ammonia + CO2 + NADH + H+ (R01221, EC 1.4.1.27). Catalysed by glycine cleavage system P protein (glycine dehydrogenase): gcvP; dihydrolipoyl dehydrogenase: lpd, Mex_1p4470; glycine cleavage system T protein (aminomethyltransferase): gcvT; glycine cleavage system H protein: gcvH (Mex_1p0621).

[Reaction sequence 7]
(1) 3-Phospho-D-glycerate => 3-Phosphonooxypyruvate. 3-Phospho-D-glycerate + NAD+ <=> 3-Phosphonooxypyruvate + NADH + H+ (R01513, EC 1.1.1.95). Catalysed by D-3-phosphoglycerate dehydrogenase / 2-oxoglutarate reductase: serA (Mex_1p0105), serA (Mex_1p0486).
(2) 3-Phosphonooxypyruvate => O-Phospho-L-serine. O-Phospho-L-serine + 2-Oxoglutarate <=> 3-Phosphonooxypyruvate + L-Glutamate (R04173, EC 2.6.1.52). Catalysed by phosphoserine aminotransferase: serC (Mex_1p0485).
(3) O-Phospho-L-serine => L-Serine. O-Phospho-L-serine + H2O <=> L-Serine + Orthophosphate (R00582, EC 3.1.3.3). Catalysed by phosphoserine phosphatase: Mex_1p2848.

[Reaction sequence 8]
(1) Propanoyl-CoA => (S)-Methylmalonyl-CoA. ATP + Propanoyl-CoA + HCO3- <=> ADP + Orthophosphate + (S)-Methylmalonyl-CoA (R01859, EC 6.4.1.3). Catalysed by propionyl-CoA carboxylase alpha subunit: pccA (Mex_1p3203); propionyl-CoA carboxylase beta subunit: pccB (Mex_1p0172).
(2) (S)-Methylmalonyl-CoA => (R)-Methylmalonyl-CoA. (R)-Methylmalonyl-CoA <=> (S)-Methylmalonyl-CoA (R02765, EC 5.1.99.1). Catalysed by methylmalonyl-CoA/ethylmalonyl-CoA epimerase: epi (Mex_1p0839).
(3) (R)-Methylmalonyl-CoA <=> Succinyl-CoA (R00833, EC 5.4.99.2). Catalysed by methylmalonyl-CoA mutase: mcmB (Mex_1p2390), mcmA (Mex_1p5251).

[Reaction sequence 9]
(1) L-Serine => O-Acetyl-L-serine. L-Serine + Acetyl-CoA <=> O-Acetyl-L-serine + CoA (R00586, EC 2.3.1.30). Catalysed by serine O-acetyltransferase: cysE (Mex_1p0953), cysE (Mex_1p2100).
(2) O-Acetyl-L-serine + Hydrogen sulfide => L-Cysteine. O-Acetyl-L-serine + Hydrogen sulfide <=> L-Cysteine + Acetate (R00897, EC 2.5.1.47). Catalysed by cysteine synthase: cysK (Mex_1p0751), cysK (Mex_1p1278).

[Reaction sequence 10]
(1) (S)-Malate <=> Pyruvate + CO2. (S)-Malate + NADP+ <=> Pyruvate + CO2 + NADPH + H+ (R00216, EC 1.1.1.40). Catalysed by malate dehydrogenase (oxaloacetate-decarboxylating)(NADP+): dme (Mex_1p0594).
(2) Pyruvate => Phosphoenolpyruvate. ATP + Pyruvate + Orthophosphate <=> AMP + Phosphoenolpyruvate + Diphosphate (R00206, EC 2.7.9.1). Catalysed by pyruvate, orthophosphate dikinase: ppdK (Mex_1p3097).

[Reaction sequence 11 (genes listed for only part of it)]
(1) Acetyl-CoA <=> Acetoacetyl-CoA. 2 Acetyl-CoA <=> CoA + Acetoacetyl-CoA (R00238, EC 2.3.1.9). Catalysed by acetyl-CoA C-acetyltransferase: Mex_1p3455, phaA (Mex_1p3700).
(2) Acetoacetyl-CoA <=> (R)-3-Hydroxybutanoyl-CoA. (R)-3-Hydroxybutanoyl-CoA + NADP+ <=> Acetoacetyl-CoA + NADPH + H+ (R01977, EC 1.1.1.36). Catalysed by acetoacetyl-CoA reductase: phaB (Mex_1p3701).
(3) (R)-3-Hydroxybutanoyl-CoA <=> Crotonoyl-CoA. (R)-3-Hydroxybutanoyl-CoA <=> Crotonoyl-CoA + H2O (R03027, EC 4.2.1.55). Catalysed by 3-hydroxybutyryl-CoA dehydratase: croR (Mex_1p3675).
(4) Crotonoyl-CoA => (2S)-Ethylmalonyl-CoA. (2S)-Ethylmalonyl-CoA + NADP+ <=> Crotonoyl-CoA + CO2 + NADPH + H+ (R09291, EC 1.3.1.85). Catalysed by crotonyl-CoA carboxylase/reductase: ccr (Mex_1p0178).
(5) (2S)-Ethylmalonyl-CoA <=> (2R)-Ethylmalonyl-CoA (R09979, EC 5.1.99.1). Catalysed by methylmalonyl-CoA/ethylmalonyl-CoA epimerase: epi.
(6) (2R)-Ethylmalonyl-CoA <=> (2S)-Methylsuccinyl-CoA (R09292, EC 5.4.99.63). Catalysed by ethylmalonyl-CoA mutase: ecm (Mex_1p0180).
(7) (2S)-Methylsuccinyl-CoA => 2-Methylfumaryl-CoA. (2S)-Methylsuccinyl-CoA + Electron-transferring flavoprotein <=> 2-Methylfumaryl-CoA + Reduced electron-transferring flavoprotein (R09293, EC 1.3.8.12). Catalysed by (2S)-methylsuccinyl-CoA dehydrogenase: ibd2 (Mex_1p2223).
(8) 2-Methylfumaryl-CoA <=> L-erythro-3-Methylmalyl-CoA. L-erythro-3-Methylmalyl-CoA <=> 2-Methylfumaryl-CoA + H2O (R05076, EC 4.2.1.148). Catalysed by 2-methylfumaryl-CoA hydratase: meaC (Mex_1p4153).
(9) L-erythro-3-Methylmalyl-CoA <=> Propanoyl-CoA + Glyoxylate. Propanoyl-CoA + Glyoxylate <=> L-erythro-3-Methylmalyl-CoA (R00934, EC 4.1.3.24). Catalysed by malyl-CoA/(S)-citramalyl-CoA lyase: mcl, Mex_1p4295.
(10) Glyoxylate <=> L-Malyl-CoA. Reaction R00473 (mcl, Mex_1p4295), as in step 9 of reaction sequence 2.
(11) L-Malyl-CoA => (S)-Malate. Reaction R10612. No gene is listed for this step.
(12) From the product of step 9: Propanoyl-CoA => (S)-Methylmalonyl-CoA. Reaction R01859 (pccA, pccB), as in step 1 of reaction sequence 8.
(13) (S)-Methylmalonyl-CoA => (R)-Methylmalonyl-CoA. Reaction R02765 (epi), as in step 2 of reaction sequence 8.
(14) (R)-Methylmalonyl-CoA => Succinyl-CoA. Reaction R00833 (mcmB, mcmA), as in step 3 of reaction sequence 8.

[Reaction sequence 12 (genes listed for only part of it)]
(1) CO2 + D-Ribulose 1,5-bisphosphate => 3-Phospho-D-glycerate. Reaction R00024. No gene is listed for this step.
(2) 3-Phospho-D-glycerate <=> 3-Phospho-D-glyceroyl phosphate. Reaction R01512 (pgk), as in step 3 of reaction sequence 4.
(3) 3-Phospho-D-glyceroyl phosphate <=> D-Glyceraldehyde 3-phosphate. Reaction R01061 (gapA), as in step 2 of reaction sequence 4.
(4) D-Glyceraldehyde 3-phosphate <=> Glycerone phosphate. Reaction R01015 (tpiA), as in step 1 of reaction sequence 4.
(5) D-Glyceraldehyde 3-phosphate + Glycerone phosphate <=> D-Fructose 1,6-bisphosphate. D-Fructose 1,6-bisphosphate <=> Glycerone phosphate + D-Glyceraldehyde 3-phosphate (R01068, EC 4.1.2.13). Catalysed by fructose-bisphosphate aldolase, class II: cbbA (Mex_1p2370).
(6) D-Fructose 1,6-bisphosphate => D-Fructose 6-phosphate. D-Fructose 1,6-bisphosphate + H2O <=> D-Fructose 6-phosphate + Orthophosphate (R00762, EC 3.1.3.11). Catalysed by fructose-1,6-bisphosphatase I: cbbF (Mex_1p0757); fructose-1,6-bisphosphatase II / sedoheptulose-1,7-bisphosphatase: glpX (Mex_1p1940).
(7) D-Fructose 6-phosphate + D-Glyceraldehyde 3-phosphate <=> D-Erythrose 4-phosphate + D-Xylulose 5-phosphate. Reaction R01067 (tkt, Mex_1p2078, Mex_1p2079), as in step 8 of reaction sequence 1.
(8) D-Erythrose 4-phosphate + Glycerone phosphate => Sedoheptulose 1,7-bisphosphate. Sedoheptulose 1,7-bisphosphate <=> Glycerone phosphate + D-Erythrose 4-phosphate (R01829, EC 4.1.2.13). Catalysed by fructose-bisphosphate aldolase, class II: cbbA.
(9) From the product of step 7: D-Erythrose 4-phosphate + D-Fructose 6-phosphate <=> Sedoheptulose 7-phosphate + D-Glyceraldehyde 3-phosphate. Reaction R08575 (Mex_1p1862, Mex_1p4950), as in step 7 of reaction sequence 1.
(10) From the product of step 8: Sedoheptulose 1,7-bisphosphate => Sedoheptulose 7-phosphate. Sedoheptulose 1,7-bisphosphate + H2O <=> Sedoheptulose 7-phosphate + Orthophosphate (R01845, EC 3.1.3.11, 3.1.3.37). Catalysed by fructose-1,6-bisphosphatase II / sedoheptulose-1,7-bisphosphatase: glpX.
(11) Sedoheptulose 7-phosphate + D-Glyceraldehyde 3-phosphate <=> D-Ribose 5-phosphate + D-Xylulose 5-phosphate. Reaction R01641 (tkt, Mex_1p2078, Mex_1p2079), as in step 6 of reaction sequence 1.
(12) D-Ribose 5-phosphate <=> D-Ribulose 5-phosphate. Reaction R01056 (rpiA), as in step 5 of reaction sequence 1.
(13) From the product of step 11: D-Xylulose 5-phosphate <=> D-Ribulose 5-phosphate. Reaction R01529 (rpe), as in step 4 of reaction sequence 1.
(14) D-Ribulose 5-phosphate => D-Ribulose 1,5-bisphosphate. ATP + D-Ribulose 5-phosphate <=> ADP + D-Ribulose 1,5-bisphosphate (R01523, EC 2.7.1.19). Catalysed by phosphoribulokinase: prk (Mex_1p0758).

[Reaction sequence 13 (genes listed for only part of it)]
(1) Acetyl-CoA => Malonyl-CoA. ATP + Acetyl-CoA + HCO3- <=> ADP + Orthophosphate + Malonyl-CoA (R00742, EC 6.4.1.2). Catalysed by acetyl-CoA carboxylase, biotin carboxylase subunit: accC (Mex_1p0866); acetyl-CoA carboxylase carboxyl transferase subunit alpha: accA (Mex_1p5183); acetyl-CoA carboxylase carboxyl transferase subunit beta: accD (Mex_1p4889); acetyl-CoA carboxylase biotin carboxyl carrier protein: accB (Mex_1p0865).
(2) Malonyl-CoA => 3-Oxopropanoate. Reaction R00740. No gene is listed for this step.
(3) 3-Oxopropanoate => 3-Hydroxypropanoate. Reaction R09289. No gene is listed for this step.
(4) 3-Hydroxypropanoate => 3-Hydroxypropionyl-CoA. Reaction R09286. No gene is listed for this step.
(5) 3-Hydroxypropionyl-CoA => Propenoyl-CoA. 3-Hydroxypropionyl-CoA <=> Propenoyl-CoA + H2O (R03045, EC 4.2.1.17). Catalysed by 3-hydroxyacyl-CoA dehydrogenase / enoyl-CoA hydratase / 3-hydroxybutyryl-CoA epimerase: Mex_1p3452.
(6) Propenoyl-CoA => Propanoyl-CoA. Reaction R00919. No gene is listed for this step.
(7) Propanoyl-CoA => (S)-Methylmalonyl-CoA. Reaction R01859 (pccA, pccB), as in step 1 of reaction sequence 8.
(8) (S)-Methylmalonyl-CoA => (R)-Methylmalonyl-CoA. Reaction R02765 (epi), as in step 2 of reaction sequence 8.
(9) (R)-Methylmalonyl-CoA => Succinyl-CoA. Reaction R00833 (mcmB, mcmA), as in step 3 of reaction sequence 8.
(10) Succinyl-CoA <=> Succinate. Reaction R00406. No gene is listed for this step.
(11) Succinate <=> Fumarate. Reaction R02164 (sdhA_B, sdhB, sdhC, sdhD), as in step 8 of reaction sequence 3.
(12) Fumarate <=> (S)-Malate. Reaction R01082 (fumC), as in step 9 of reaction sequence 3.
(13) (S)-Malate <=> L-Malyl-CoA. Reaction R00406. No gene is listed for this step.
(14) L-Malyl-CoA <=> Acetyl-CoA + Glyoxylate. Reaction R00473 (mcl, Mex_1p4295), as in step 9 of reaction sequence 2.
(15) From the product of step 6: Propanoyl-CoA <=> L-erythro-3-Methylmalyl-CoA. Reaction R00934 (mcl, Mex_1p4295), as in step 9 of reaction sequence 11.
(16) L-erythro-3-Methylmalyl-CoA <=> 2-Methylfumaryl-CoA. Reaction R05076 (meaC), as in step 8 of reaction sequence 11.
(17) 2-Methylfumaryl-CoA => 3-Methylfumaryl-CoA. Reaction R09283. No gene is listed for this step.
(18) 3-Methylfumaryl-CoA => (3S)-Citramalyl-CoA. Reaction R09282. No gene is listed for this step.
(19) (3S)-Citramalyl-CoA <=> Acetyl-CoA + Pyruvate (R00237, EC 4.1.3.25). Catalysed by malyl-CoA/(S)-citramalyl-CoA lyase: mcl, Mex_1p4295.

[Reaction sequence 14 (genes listed for only part of it)]
(1) D-Ribulose 1,5-bisphosphate => 2-Phosphoglycolate + 3-Phospho-D-glycerate. Reaction R03140. No gene is listed for this step.
(2) 2-Phosphoglycolate => Glycolate. Reaction R01334. No gene is listed for this step.
(3) Glycolate + Oxygen => Glyoxylate + Hydrogen peroxide. Reaction R00475. No gene is listed for this step.
(4) Hydrogen peroxide => Oxygen. 2 Hydrogen peroxide <=> Oxygen + 2 H2O (R00009, EC 1.11.1.6). Catalysed by catalase: Mex_1p0122, katA (Mex_1p0179), Mex_1p2315, katA (Mex_1p3421).
(5) From the product of step 3: Glyoxylate + L-Glutamate => 2-Oxoglutarate + Glycine. Glycine + 2-Oxoglutarate <=> Glyoxylate + L-Glutamate (R00372, EC 2.6.1.44). Catalysed by alanine-glyoxylate transaminase / serine-glyoxylate transaminase / serine-pyruvate transaminase: sga.
* Alternative to step 5: Glyoxylate => Glycine. L-Alanine + Glyoxylate <=> Pyruvate + Glycine (R00369, EC 2.6.1.44). Catalysed by alanine-glyoxylate transaminase / serine-glyoxylate transaminase / serine-pyruvate transaminase: sga.
(6) Glycine => L-Serine. Reaction R00945 (glyA), as in step 1 of reaction sequence 2.
(7) L-Serine + Glyoxylate => Hydroxypyruvate + Glycine. Reaction R00588 (sga), as in step 2 of reaction sequence 2.
(8) Hydroxypyruvate => D-Glycerate. Reaction R01388 (hprA), as in step 3 of reaction sequence 2.
(9) D-Glycerate => 3-Phospho-D-glycerate. Reaction R01514. No gene is listed for this step.
(10) From the product of step 7: Glycine => Ammonia. Reaction R01221 (gcvP, lpd, Mex_1p4470, gcvT, gcvH), as in step 4 of reaction sequence 6.

[Further reactions]
* Crotonoyl-CoA <=> (S)-3-Hydroxybutanoyl-CoA. (S)-3-Hydroxybutanoyl-CoA <=> Crotonoyl-CoA + H2O (R03026, EC 4.2.1.17). Catalysed by 3-hydroxyacyl-CoA dehydrogenase / enoyl-CoA hydratase / 3-hydroxybutyryl-CoA epimerase: Mex_1p3452.
* (S)-3-Hydroxybutanoyl-CoA <=> Acetoacetyl-CoA. (S)-3-Hydroxybutanoyl-CoA + NAD+ <=> Acetoacetyl-CoA + NADH + H+ (R01975, EC 1.1.1.35). Catalysed by 3-hydroxyacyl-CoA dehydrogenase / enoyl-CoA hydratase / 3-hydroxybutyryl-CoA epimerase: Mex_1p3452.
* alpha-D-Glucose => alpha-D-Glucose 6-phosphate. ATP + alpha-D-Glucose <=> ADP + alpha-D-Glucose 6-phosphate (R01786, EC 2.7.1.2). Catalysed by glucokinase: Mex_1p4840.
* CO2 <=> Formylmethanofuran. Formylmethanofuran + 2 Oxidized ferredoxin + H2O <=> Methanofuran + 2 Reduced ferredoxin + CO2 + 2 H+ (R03015, EC 1.2.7.12). Catalysed by formylmethanofuran dehydrogenase subunit A: fhcA (Mex_1p1757); formylmethanofuran dehydrogenase subunit B: fhcB (Mex_1p1758); formylmethanofuran dehydrogenase subunit C: fhcC (Mex_1p1755).
* Formylmethanofuran => 5-Formyl-5,6,7,8-tetrahydromethanopterin. Formylmethanofuran + 5,6,7,8-Tetrahydromethanopterin <=> Methanofuran + 5-Formyl-5,6,7,8-tetrahydromethanopterin (R03390, EC 2.3.1.101). Catalysed by formylmethanofuran--tetrahydromethanopterin N-formyltransferase: fhcD (Mex_1p1756).
* 5-Formyl-5,6,7,8-tetrahydromethanopterin <=> 5,10-Methenyltetrahydromethanopterin. 5,10-Methenyltetrahydromethanopterin + H2O <=> 5-Formyl-5,6,7,8-tetrahydromethanopterin + H+ (R03464, EC 3.5.4.27). Catalysed by methenyltetrahydromethanopterin cyclohydrolase: mch (Mex_1p1763).
* Acetate <=> Acetyl phosphate. ATP + Acetate <=> ADP + Acetyl phosphate (R00315, EC 2.7.2.1). Catalysed by acetate kinase: Mex_1p0383, Mex_1p1891, Mex_1p3807.
* Acetate => Acetyl-CoA. ATP + Acetate + CoA <=> AMP + Diphosphate + Acetyl-CoA (R00235, EC 6.2.1.1). Catalysed by acetyl-CoA synthetase: acs (Mex_1p2531), Mex_1p4877.
* Formate + Tetrahydrofolate => 10-Formyltetrahydrofolate. Tetrahydrofolate + Formate + ATP <=> ADP + Orthophosphate + 10-Formyltetrahydrofolate (R00943, EC 6.3.4.3). Catalysed by formate--tetrahydrofolate ligase: ftfL (Mex_1p0329).
* 10-Formyltetrahydrofolate => 5,10-Methenyltetrahydrofolate. 5,10-Methenyltetrahydrofolate + H2O <=> 10-Formyltetrahydrofolate + H+ (R01655, EC 3.5.4.9). Catalysed by methenyltetrahydrofolate cyclohydrolase: fch (Mex_1p1729).
* 5,10-Methylenetetrahydrofolate => 5-Methyltetrahydrofolate. 5-Methyltetrahydrofolate + NAD+ <=> 5,10-Methylenetetrahydrofolate + NADH + H+ (R07168, EC 1.5.1.54). Catalysed by methylenetetrahydrofolate reductase (NADH): metF (Mex_1p1493).
* Oxaloacetate => Phosphoenolpyruvate. ATP + Oxaloacetate <=> ADP + Phosphoenolpyruvate + CO2 (R00341, EC 4.1.1.49). Catalysed by phosphoenolpyruvate carboxykinase (ATP): pck (Mex_1p1533).
* Methanol => Formaldehyde. Methanol + 2 Ferricytochrome cL <=> Formaldehyde + 2 Ferrocytochrome cL + 2 H+ (R01146, EC 1.1.2.7). Catalysed by methanol dehydrogenase (cytochrome c) subunit 1: mxaF (Mex_1p4538); methanol dehydrogenase (cytochrome c) subunit 2: mxaI (Mex_1p4535).
* D-Ribose 5-phosphate <=> 5-Phospho-alpha-D-ribose 1-diphosphate. ATP + D-Ribose 5-phosphate <=> AMP + 5-Phospho-alpha-D-ribose 1-diphosphate (R01049, EC 2.7.6.1). Catalysed by ribose-phosphate pyrophosphokinase: prs (Mex_1p4249).
* (Z)-But-2-ene-1,2,3-tricarboxylate <=> (2S,3R)-3-Hydroxybutane-1,2,3-tricarboxylate. (2S,3R)-3-Hydroxybutane-1,2,3-tricarboxylate <=> (Z)-But-2-ene-1,2,3-tricarboxylate + H2O (R04425, EC 4.2.1.99). Catalysed by aconitate hydratase A / 2-methylisocitrate dehydratase: acnA.
* Pyruvate => Acetyl-CoA. Pyruvate + CoA + NAD+ <=> Acetyl-CoA + CO2 + NADH + H+ (R00209, EC 1.2.1.104). Catalysed by pyruvate dehydrogenase E1 component subunit alpha: pdhA (Mex_1p2986); pyruvate dehydrogenase E1 component subunit beta: pdhB (Mex_1p2987); dihydrolipoyl dehydrogenase: lpd, Mex_1p4470; pyruvate dehydrogenase E2 component (dihydrolipoyllysine-residue acetyltransferase): pdhC (Mex_1p2989).
* (S)-3-Hydroxybutanoyl-CoA <=> Acetoacetyl-CoA. (S)-3-Hydroxybutanoyl-CoA + NADP+ <=> Acetoacetyl-CoA + NADPH + H+ (R01976, EC 1.1.1.157). Catalysed by 3-hydroxybutyryl-CoA dehydrogenase: hbdA (Mex_1p1436).
* 2-Oxoglutarate => Succinyl-CoA. 2-Oxoglutarate + CoA + NAD+ <=> Succinyl-CoA + CO2 + NADH + H+ (R08549, EC 1.2.1.105). Catalysed by 2-oxoglutarate dehydrogenase E1 component: sucA; dihydrolipoyl dehydrogenase: lpd, Mex_1p4470; 2-oxoglutarate dehydrogenase E2 component (dihydrolipoamide succinyltransferase): sucB.
* alpha-D-Glucose 6-phosphate <=> beta-D-Fructose 6-phosphate (R02740, EC 5.3.1.9). Catalysed by transaldolase / glucose-6-phosphate isomerase: Mex_1p1862, Mex_1p4950.
* L-Serine => Ammonia + Pyruvate. L-Serine <=> Pyruvate + Ammonia (R00220, EC 4.3.1.17, 4.3.1.19). Catalysed by L-serine dehydratase: sdaB (Mex_1p4112); threonine dehydratase: ilvA (Mex_1p3241).
* Formylmethanofuran => Formate. Formylmethanofuran + H2O <=> Formate + Methanofuran (R08060, EC 1.2.7.12). Catalysed by formylmethanofuran dehydrogenase subunit A: fhcA; formylmethanofuran dehydrogenase subunit B: fhcB; formylmethanofuran dehydrogenase subunit C: fhcC.
* Formate => CO2. Formate + NAD+ <=> H+ + CO2 + NADH (R00519, EC 1.17.1.9). Catalysed by formate dehydrogenase major subunit: fdh3A (Mex_1p0303), fdh2A (Mex_1p4848), fdh1A (Mex_1p5032); formate dehydrogenase iron-sulfur subunit: fdh3B (Mex_1p0304), fdh2B (Mex_1p4847); formate dehydrogenase subunit delta: fdh2D (Mex_1p4849); formate dehydrogenase subunit gamma: fdh3C (Mex_1p0305), fdh2C (Mex_1p4846); formate dehydrogenase beta subunit: fdh1B (Mex_1p5031).
* 5,10-Methylenetetrahydromethanopterin => 5,10-Methenyltetrahydromethanopterin. 5,10-Methylenetetrahydromethanopterin + NADP+ <=> 5,10-Methenyltetrahydromethanopterin + NADPH (R08059, EC 1.5.1.-). Catalysed by methylene-tetrahydromethanopterin dehydrogenase: mtdB (Mex_1p1761).
* D-Gluconic acid => 6-Phospho-D-gluconate. ATP + D-Gluconic acid <=> ADP + 6-Phospho-D-gluconate (R01737, EC 2.7.1.12). Catalysed by gluconokinase: gntK (Mex_1p1867), gntK (Mex_1p3694).
* Formaldehyde => 5,10-Methylenetetrahydromethanopterin. 5,6,7,8-Tetrahydromethanopterin + Formaldehyde <=> 5,10-Methylenetetrahydromethanopterin + H2O (R08058, EC 4.2.1.147). Catalysed by 5,6,7,8-tetrahydromethanopterin hydro-lyase: fae (Mex_1p1339), fae (Mex_1p1766), fae (Mex_1p3356).
* Formamide => Formate + Ammonia. Formamide + H2O <=> Formate + Ammonia (R00524, EC 3.5.1.49). Catalysed by formamidase: fmdA (Mex_1p3601).
* D-Glucono-1,5-lactone => D-Gluconic acid. D-Glucono-1,5-lactone + H2O <=> D-Gluconic acid (R01519, EC 3.1.1.17). Catalysed by gluconolactonase: gnl (Mex_1p0437).

Name of this pathway: Carbon metabolism - Methylorubrum extorquens AM1
KEGG pathway mea01200
Class: Pathway map

Carbon metabolism is the most basic aspect of life. This map presents an overall view of central carbon metabolism, where the number of carbons is shown for each compound denoted by a circle, excluding a cofactor (CoA, CoM, THF, or THMPT) that is replaced by an asterisk. The map contains carbon utilization pathways of glycolysis (map00010), pentose phosphate pathway (map00030), and citrate cycle (map00020), and six known carbon fixation pathways (map00710 and map00720) as well as some pathways of methane metabolism (map00680). The six carbon fixation pathways are: (1) reductive pentose phosphate cycle (Calvin cycle) in plants and cyanobacteria that perform oxygenic photosynthesis, (2) reductive citrate cycle in photosynthetic green sulfur bacteria and some chemolithoautotrophs, (3) 3-hydroxypropionate bi-cycle in photosynthetic green nonsulfur bacteria, two variants of 4-hydroxybutyrate pathways in Crenarchaeota called (4) hydroxypropionate-hydroxybutyrate cycle and (5) dicarboxylate-hydroxybutyrate cycle, and (6) reductive acetyl-CoA pathway in methanogenic bacteria.

[Modules complete in this genome]
* Serine biosynthesis, glycerate-3P => serine (M00020)
* Cysteine biosynthesis, serine => cysteine (M00021)
* Formaldehyde assimilation, serine pathway (M00346)
* Citrate cycle, first carbon oxidation, oxaloacetate => 2-oxoglutarate (M00010)
* Citrate cycle, second carbon oxidation, 2-oxoglutarate => oxaloacetate (M00011)
* Glycolysis, core module involving three-carbon compounds (M00002)
* Pentose phosphate pathway (Pentose phosphate cycle) (M00004)
* PRPP biosynthesis, ribose-5P => PRPP (M00005)
* Pentose phosphate pathway, oxidative phase, glucose-6P => ribulose-5P (M00006)
* Pentose phosphate pathway, non-oxidative phase, fructose-6P => ribose-5P (M00007)
* Entner-Doudoroff pathway, glucose-6P => glyceraldehyde-3P + pyruvate (M00008)
* Citrate cycle (TCA cycle, Krebs cycle) (M00009)
* Propanoyl-CoA metabolism, propanoyl-CoA => succinyl-CoA (M00741)
* Glycine cleavage system (M00621)
* CAM (Crassulacean acid metabolism), dark (M00168)
* Pyruvate oxidation, pyruvate => acetyl-CoA (M00307)
* CAM (Crassulacean acid metabolism), light (M00169)
